Serratia_liquefaciens_S45_bc45_testmultiplegenomes (TheMEMOLab/SalmonMicrobialGenomeAtlas_SMGA): Benzoate degradation
Organism: Serratia liquefaciens
3 reactions and 4 genes.

1. 3-oxoadipyl-CoA thiolase, EC 2.3.1.16, 2.3.1.174
   Coenzyme A + 3-Oxoadipyl-CoA -> Acetyl-CoA + Succinyl-CoA  (cytosol)
   Genes: Serratia_liquefaciens_S45_bc45__testmultiplegenomes.RAST.CDS.5356 or Serratia_liquefaciens_S45_bc45__testmultiplegenomes.RAST.CDS.3929

2. 4-carboxymuconolactone decarboxylase, EC 4.1.1.44
   2-Carboxy-2,5-dihydro-5-oxofuran-2-acetate + proton -> 5-Oxo-4,5-dihydrofuran-2-acetate + Carbon dioxide  (cytosol)
   Genes: Serratia_liquefaciens_S45_bc45__testmultiplegenomes.RAST.CDS.344

3. Catechol:oxygen 2,3-oxidoreductase(decyclizing)
   Catechol + O2 <-> 2-Hydroxymuconate semialdehyde  (cytosol)
   Genes: Serratia_liquefaciens_S45_bc45__testmultiplegenomes.RAST.CDS.1302

Genes: Serratia_liquefaciens_S45_bc45__testmultiplegenomes.RAST.CDS.5356, Serratia_liquefaciens_S45_bc45__testmultiplegenomes.RAST.CDS.3929, Serratia_liquefaciens_S45_bc45__testmultiplegenomes.RAST.CDS.344, Serratia_liquefaciens_S45_bc45__testmultiplegenomes.RAST.CDS.1302